907262.3 (emmamglass/bacterialvaginosis_interactions): Tyrosine metabolism
Organism: Gardnerella vaginalis 41V
4 reactions and 5 genes.
The model file names no subsystems; reactions are grouped by the subsystem or pathway that their identifiers have in BiGG, VMH, KEGG or MetaCyc, so a group may be only a fragment of its pathway.
Identifiers like mtv:RVBD_0781 are KEGG genes, often of other species, which seem to stand in for this genome's matching genes.

1. 3,4-Dihydroxy-L-Phenylalanine:Oxygen 4,5-Oxidoreductase (Recyclizing) (rxn01494_c), EC 1.13.11.-, 1.13.11.29
   L-Dopa + O2 => 4-(L-Alanin-3-yl)-2-hydroxy-cis,cis-muconate 6-semialdehyde + H+  (cytosol)
   Genes: mtv:RVBD_0781

2. 3-(4-Hydroxyphenyl)pyruvate keto-enol-isomerase (rxn02397_c), EC 5.3.2.1
   p-hydroxyphenylpyruvate => 4-Hydroxy-enol-phenylpyruvate  (cytosol)
   Genes: nop:Nos7524_1812

3. 3-Fumarylpyruvate Fumarylhydrolase (rxn00801_c), EC 3.7.1.-, 3.7.1.20, 3.7.1.5
   3-Fumarylpyruvate + H2O => Pyruvate + H+ + Fumarate  (cytosol)
   Genes: nsl:BOX37_19980

4. 3,4-Dihydroxyphenylglycolaldehyde Reductase (rxn38318_c), EC 1.1.1.1
   3,4-Dihydroxymandelaldehyde + NADH + H+ <=> 3,4-Dihydroxyphenylethyleneglycol + NAD  (cytosol)
   Genes: gvh:HMPREF9231_0240 or gvg:HMPREF0421_20841